Pyrimidine metabolism - Methanothermobacter sp. EMTCatA1
KEGG pathway mete00240
Organism: Methanothermobacter sp. EMTCatA1 (Prokaryotes > Archaea > Methanobacteriota > Methanothermobacter)
Genes are placed on KEGG's reference pathway by orthology. The organism may not use every step.
Class: Metabolism > Nucleotide metabolism

De novo pyrimidine biosynthesis, glutamine (+ PRPP) => UMP (module M00051, complete in this genome)
(1) L-Glutamine => Carbamoyl phosphate. 2 ATP + L-Glutamine + HCO3- + H2O <=> 2 ADP + Orthophosphate + L-Glutamate + Carbamoyl phosphate (R00575, EC 6.3.5.5). Catalysed by carbamoyl-phosphate synthase large subunit: carB (tca_00958); carbamoyl-phosphate synthase small subunit: carA (tca_00959).
(2) Carbamoyl phosphate => N-Carbamoyl-L-aspartate. Carbamoyl phosphate + L-Aspartate <=> Orthophosphate + N-Carbamoyl-L-aspartate (R01397, EC 2.1.3.2). Catalysed by aspartate carbamoyltransferase catalytic subunit: pyrB (tca_01365); aspartate carbamoyltransferase regulatory subunit: pyrI (tca_00817).
(3) N-Carbamoyl-L-aspartate <=> (S)-Dihydroorotate. (S)-Dihydroorotate + H2O <=> N-Carbamoyl-L-aspartate (R01993, EC 3.5.2.3). Catalysed by dihydroorotase: pyrC_1 (tca_01083).
(4) (S)-Dihydroorotate <=> Orotate. (S)-Dihydroorotate + NAD+ <=> Orotate + H+ + NADH (R01869, EC 1.3.1.14). Catalysed by dihydroorotate dehydrogenase electron transfer subunit: tca_01169; dihydroorotate dehydrogenase (NAD+) catalytic subunit: pyrD_2 (tca_01170).
(5) Orotate + 5-Phospho-alpha-D-ribose 1-diphosphate <=> Orotidine 5'-phosphate. Orotidine 5'-phosphate + Diphosphate <=> Orotate + 5-Phospho-alpha-D-ribose 1-diphosphate (R01870, EC 2.4.2.10). Catalysed by orotate phosphoribosyltransferase: pyrE_3 (tca_01796).
(6) Orotidine 5'-phosphate => UMP. Orotidine 5'-phosphate <=> UMP + CO2 (R00965, EC 4.1.1.23). Catalysed by orotidine-5'-phosphate decarboxylase: tca_00113.

Pyrimidine ribonucleotide biosynthesis, UMP => UDP/UTP,CDP/CTP (module M00052, complete in this genome)
(1) UMP <=> UDP. ATP + UMP <=> ADP + UDP (R00158, EC 2.7.4.22). Catalysed by uridylate kinase: pyrH (tca_00844).
(2) UDP <=> UTP. ATP + UDP <=> ADP + UTP (R00156, EC 2.7.4.6). Catalysed by nucleoside-diphosphate kinase: ndk (tca_00238).
(3) UTP => CTP. ATP + UTP + Ammonia <=> ADP + Orthophosphate + CTP (R00571, EC 6.3.4.2). Catalysed by CTP synthase: pyrG (tca_00385). Alternatively: ATP + UTP + L-Glutamine + H2O <=> ADP + Orthophosphate + CTP + L-Glutamate (R00573, EC 6.3.4.2). Catalysed by CTP synthase: pyrG.
(4) CTP <=> CDP. ATP + CDP <=> ADP + CTP (R00570, EC 2.7.4.6). Catalysed by nucleoside-diphosphate kinase: ndk.

Pyrimidine deoxyribonucleotide biosynthesis, UDP => dTTP (module M00938, partly present)
(1) UDP => dUDP. dUDP + Thioredoxin disulfide + H2O <=> Thioredoxin + UDP (R02018, EC 1.17.4.1). Catalysed by ribonucleoside-diphosphate reductase alpha chain: nrdZ (tca_00622).
(2) dUDP <=> dUTP. ATP + dUDP <=> ADP + dUTP (R02331, EC 2.7.4.6). Catalysed by nucleoside-diphosphate kinase: ndk.
(3) dUTP => dUMP. dUTP + H2O <=> dUMP + Diphosphate (R02100, EC 3.6.1.23). Catalysed by dUTP diphosphatase: dut (tca_01554).
(4) dUMP => dTMP. dUMP + 5,10-Methylenetetrahydrofolate <=> Dihydrofolate + dTMP (R02101, EC 2.1.1.45). Catalysed by thymidylate synthase: thyA (tca_00741).
(5) dTMP => dTDP. ATP + dTMP <=> ADP + dTDP (R02094, EC 2.7.4.9). Catalysed by dTMP kinase: tmk_1 (tca_01057), tmk_2 (tca_01711).
(6) dTDP <=> dTTP. ATP + dTDP <=> ADP + dTTP (R02093, EC 2.7.4.6). Catalysed by nucleoside-diphosphate kinase: ndk.

Deoxyribonucleotide biosynthesis, ADP/GDP/CDP/UDP => dATP/dGTP/dCTP/dUTP (module M00053, partly present)
(1) ADP => dADP. dADP + Thioredoxin disulfide + H2O <=> Thioredoxin + ADP (R02017, EC 1.17.4.1). Catalysed by ribonucleoside-diphosphate reductase alpha chain: nrdZ.
(2) dADP => dATP. ATP + dADP <=> ADP + dATP (R01137, EC 2.7.4.6). Catalysed by nucleoside-diphosphate kinase: ndk.
(3) New starting compound: GDP => dGDP. dGDP + Thioredoxin disulfide + H2O <=> GDP + Thioredoxin (R02019, EC 1.17.4.1). Catalysed by ribonucleoside-diphosphate reductase alpha chain: nrdZ.
(4) dGDP => dGTP. ATP + dGDP <=> ADP + dGTP (R01857, EC 2.7.4.6). Catalysed by nucleoside-diphosphate kinase: ndk.
(5) New starting compound: CDP => dCDP. dCDP + Thioredoxin disulfide + H2O <=> Thioredoxin + CDP (R02024, EC 1.17.4.1). Catalysed by ribonucleoside-diphosphate reductase alpha chain: nrdZ.
(6) dCDP <=> dCTP. ATP + dCDP <=> ADP + dCTP (R02326, EC 2.7.4.6). Catalysed by nucleoside-diphosphate kinase: ndk.
(7) New starting compound: UDP => dUDP. Reaction R02018 (nrdZ), as in step 1 of module M00938.
(8) dUDP <=> dUTP. Reaction R02331 (ndk), as in step 2 of module M00938.

Further reactions
  Uracil => UMP. UMP + Diphosphate <=> Uracil + 5-Phospho-alpha-D-ribose 1-diphosphate (R00966, EC 2.4.2.9). Catalysed by uracil phosphoribosyltransferase: upp (tca_01070).
  UMP => Uridine. UMP + H2O <=> Uridine + Orthophosphate (R00963, EC 3.1.3.5). Catalysed by 5'/3'-nucleotidase: surE (tca_01385).
  dUMP => dUDP. ATP + dUMP <=> ADP + dUDP (R02098, EC 2.7.4.9). Catalysed by dTMP kinase: tmk_1, tmk_2.
  dUMP => Deoxyuridine. dUMP + H2O <=> Deoxyuridine + Orthophosphate (R02102, EC 3.1.3.5). Catalysed by 5'/3'-nucleotidase: surE.
  dTMP => Thymidine. dTMP + H2O <=> Thymidine + Orthophosphate (R01569, EC 3.1.3.5). Catalysed by 5'/3'-nucleotidase: surE.
  UTP => dUTP. UTP + Formate <=> dUTP + CO2 + H2O (R11635, EC 1.1.98.6). Catalysed by ribonucleoside-triphosphate reductase (formate): nrdD (tca_01488).
  Cytidine => CMP. ATP + Cytidine <=> ADP + CMP (R00513, EC 2.7.1.213). Catalysed by nucleoside kinase: adoK (tca_01493).
  CMP => Cytidine. CMP + H2O <=> Cytidine + Orthophosphate (R00511, EC 3.1.3.5). Catalysed by 5'/3'-nucleotidase: surE.
  CMP <=> CDP. ATP + CMP <=> ADP + CDP (R00512, EC 2.7.4.25). Catalysed by CMP/dCMP kinase: cmk_2 (tca_00030).
  dCMP => Deoxycytidine. dCMP + H2O <=> Deoxycytidine + Orthophosphate (R01664, EC 3.1.3.5). Catalysed by 5'/3'-nucleotidase: surE.
  dCMP <=> dCDP. ATP + dCMP <=> ADP + dCDP (R01665, EC 2.7.4.25). Catalysed by CMP/dCMP kinase: cmk_2.
  2'-Deoxy-5-hydroxymethylcytidine-5'-diphosphate => 2'-Deoxy-5-hydroxymethylcytidine-5'-triphosphate. 2'-Deoxy-5-hydroxymethylcytidine-5'-diphosphate + ATP <=> 2'-Deoxy-5-hydroxymethylcytidine-5'-triphosphate + ADP (R00139, EC 2.7.4.6). Catalysed by nucleoside-diphosphate kinase: ndk.
  dCTP => dUTP. dCTP + H2O <=> dUTP + Ammonia (R02325, EC 3.5.4.13). Catalysed by dCTP deaminase: dcd (tca_01784).
  CTP => dCTP. CTP + Formate <=> dCTP + CO2 + H2O (R11636, EC 1.1.98.6). Catalysed by ribonucleoside-triphosphate reductase (formate): nrdD.
  3'-UMP => Uridine. 3'-UMP + H2O <=> Uridine + Orthophosphate (R01877, EC 3.1.3.6). Catalysed by 5'/3'-nucleotidase: surE.
  3'-CMP => Cytidine. 3'-CMP + H2O <=> Cytidine + Orthophosphate (R02370, EC 3.1.3.6). Catalysed by 5'/3'-nucleotidase: surE.

Modules complete in this genome
  De novo pyrimidine biosynthesis, glutamine (+ PRPP) => UMP (M00051)
  Pyrimidine ribonucleotide biosynthesis, UMP => UDP/UTP,CDP/CTP (M00052)
